M_xanthus_model_V5 (BondonMickael/M_xanthus-E_coli-Predation): Valine, leucine and isoleucine degradation
Organism: an organism or community that the file does not name
25 reactions and 32 genes.
The model file names no subsystems; reactions are grouped by the subsystem or pathway that their identifiers have in BiGG, VMH, KEGG or MetaCyc, so a group may be only a fragment of its pathway.

1. Propanoyl-CoA:carbon-dioxide ligase (ADP-forming), EC 6.4.1.3
   ATP + H2CO3 + Propionyl-CoA => ADP + H+ + D-methylmalonyl-CoA + Phosphate  (cytosol)
   Genes: MXAN_1111 and MXAN_1113
   Rhea 23723; KEGG R01859; MetaNetX MNXR103100

2. Methylmalonyl-CoA epimerase [c], EC 5.1.99.1
   L-methylmalonyl-CoA <=> D-methylmalonyl-CoA  (cytosol)
   Genes: MXAN_3575
   KEGG R02765; MetaNetX MNXR101657

3. (2S,3S)-3-hydroxy-2-methylbutanoyl-CoA:NAD+ oxidoreductase, EC 1.1.1.35, 1.1.1.178
   2-methyl-3-hydroxy-butyryl-CoA + NAD <=> 2-Methylacetoacetyl-CoA + H+ + NADH  (cytosol)
   Genes: MXAN_5371 and MXAN_5136 and MXAN_3800 and MXAN_6987
   Rhea 13284; KEGG R04203; MetaNetX MNXR100550

4. acetyl-CoA:propanoyl-CoA 2-C-acetyltransferase [c], EC 2.3.1.16, 2.3.1.9
   Acetyl-CoA + Propionyl-CoA <=> 2-Methylacetoacetyl-CoA + CoA  (cytosol)
   Genes: (MXAN_3791 and MXAN_5372 and MXAN_2963 and MXAN_5883) or MXAN_5135
   Rhea 30722; KEGG R00927; MetaNetX MNXR95195

5. 2-methylpropanoyl-CoA:enzyme N6-(dihydrolipoyl)lysine S-(2-methylpropanoyl)transferase [c], EC 2.3.1.168
   Dihydrolipoamide + Isobutyryl-CoA <=> S-(2-Methylpropionyl)-dihydrolipoamide + CoA  (cytosol)
   Genes: MXAN_3454 and MXAN_6743 and MXAN_4217
   Rhea 18868; KEGG R02662; MetaNetX MNXR107649, MNXR97451

6. rxn07431, EC 1.2.4.4
   2-Methyl-1-hydroxypropyl-TPP + Lipoamide <=> S-(2-Methylpropionyl)-dihydrolipoamide + TPP  (cytosol)
   Genes: MXAN_4564 and MXAN_4565
   KEGG R07600; MetaNetX MNXR111208, MNXR142260

7. rxn07434, EC 1.2.4.4
   3MOP + H+ + TPP <=> 2-Methyl-1-hydroxybutyl-TPP + CO2  (cytosol)
   Genes: MXAN_4564 and MXAN_4565
   KEGG R07603; MetaNetX MNXR101697, MNXR142263

8. rxn07435, EC 1.2.4.4
   2-Methyl-1-hydroxybutyl-TPP + Lipoamide <=> S-(2-Methylbutanoyl)-dihydrolipoamide-E + TPP  (cytosol)
   Genes: MXAN_4564 and MXAN_4565
   KEGG R07604; MetaNetX MNXR142264, MNXR111210

9. (S)-2-methylbutanoyl-CoA:enzyme N6-(dihydrolipoyl)lysine S-(2-methylbutanoyl)transferase [c], EC 2.3.1.168
   2-Methylbutyryl-CoA + Dihydrolipoamide <=> S-(2-Methylbutanoyl)-dihydrolipoamide-E + CoA  (cytosol)
   Genes: MXAN_3454 and MXAN_6743 and MXAN_4217
   KEGG R03174; MetaNetX MNXR108002, MNXR135216

10. rxn07433, EC 1.2.4.4
   3-Methyl-1-hydroxybutyl-TPP + Lipoamide <=> S-(3-Methylbutanoyl)-dihydrolipoamide-E + TPP  (cytosol)
   Genes: MXAN_4564 and MXAN_4565
   KEGG R07602; MetaNetX MNXR111209, MNXR142262

11. 3-methylbutanoyl-CoA:enzyme N6-(dihydrolipoyl)lysine S-(3-methylbutanoyl)transferase [c], EC 2.3.1.168
   Dihydrolipoamide + Isovaleryl-CoA <=> S-(3-Methylbutanoyl)-dihydrolipoamide-E + CoA  (cytosol)
   Genes: MXAN_3454 and MXAN_6743 and MXAN_4217
   KEGG R04097; MetaNetX MNXR108654, MNXR142209

12. rxn07430, EC 1.2.4.4
   3-Methyl-2-oxobutanoate + H+ + TPP <=> 2-Methyl-1-hydroxypropyl-TPP + CO2  (cytosol)
   Genes: MXAN_4564 and MXAN_4565
   KEGG R07599; MetaNetX MNXR101693, MNXR142259

13. rxn07432, EC 1.2.4.4
   4MOP + H+ + TPP <=> 3-Methyl-1-hydroxybutyl-TPP + CO2  (cytosol)
   Genes: MXAN_4564 and MXAN_4565
   KEGG R07601; MetaNetX MNXR101698, MNXR142261

14. (S)-3-Hydroxy-3-methylglutaryl-CoA hydro-lyase (trans-3-methylglutaconyl-CoA-forming) [c], EC 4.2.1.18
   HMG-CoA <=> 3-Methylglutaconyl-CoA + H2O  (cytosol)
   Genes: MXAN_3757 and MXAN_5593
   Rhea 21539; KEGG R02085; MetaNetX MNXR107307

15. L-Isoleucine:2-oxoglutarate aminotransferase, EC 2.6.1.42
   2-Oxoglutarate + L-Isoleucine <=> 3MOP + L-Glutamate  (cytosol)
   Genes: MXAN_2987
   Rhea 24804; KEGG R02199; MetaNetX MNXR96228

16. L-Valine:2-oxoglutarate aminotransferase, EC 2.6.1.42, 2.6.1.6
   2-Oxoglutarate + L-Valine <=> 3-Methyl-2-oxobutanoate + L-Glutamate  (cytosol)
   Genes: MXAN_2987
   Rhea 24816; KEGG R01214; MetaNetX MNXR96230

17. L-Valine:NAD+ oxidoreductase(deaminating), EC 1.4.1.23, 1.4.1.9, 1.4.1.-
   H2O + NAD + L-Valine <=> 3-Methyl-2-oxobutanoate + H+ + NADH + NH3  (cytosol)
   Genes: MXAN_1074
   Rhea 30766; KEGG R01434; MetaNetX MNXR105183

18. L-Leucine:2-oxoglutarate aminotransferase, EC 2.6.1.42, 2.6.1.67, 2.6.1.6
   2-Oxoglutarate + L-Leucine <=> 4MOP + L-Glutamate  (cytosol)
   Genes: MXAN_2987
   Rhea 18324; KEGG R01090; MetaNetX MNXR96229

19. L-leucine:NAD+ oxidoreductase(deaminating), EC 1.4.1.9
   H2O + L-Leucine + NAD <=> 4MOP + H+ + NADH + NH3  (cytosol)
   Genes: MXAN_1074
   Rhea 12223; KEGG R01088; MetaNetX MNXR101096

20. (S)-3-Hydroxyisobutyryl-CoA hydro-lyase, EC 4.2.1.17
   Methacrylyl-CoA + H2O <=> (S)-3-Hydroxyisobutyryl-CoA  (cytosol)
   Genes: MXAN_2712 and MXAN_5371 and MXAN_2034 and MXAN_6608 and MXAN_5549 and MXAN_6987 and MXAN_7157
   KEGG R04224; MetaNetX MNXR138263

21. (S)-3-Hydroxyisobutyryl-CoA hydrolase, EC 3.1.2.4
   H2O + (S)-3-Hydroxyisobutyryl-CoA => 3-Hydroxyisobutyrate + CoA + H+  (cytosol)
   Genes: MXAN_2698
   Rhea 31254; KEGG R05064; MetaNetX MNXR138516, MNXR137943

22. (2S,3S)-3-Hydroxy-2-methylbutanoyl-CoA hydro-liase, EC 4.2.1.17
   2-methyl-3-hydroxy-butyryl-CoA <=> Tiglyl-CoA + H2O  (cytosol)
   Genes: MXAN_2712 and MXAN_5371 and MXAN_2034 and MXAN_6608 and MXAN_5549 and MXAN_6987 and MXAN_7157
   Rhea 31122; KEGG R04204; MetaNetX MNXR97894

23. 3-Methylbutanoyl-CoA:(acceptor) 2,3-oxidoreductase, EC 1.3.99.3, 1.3.99.10, 1.3.8.4
   Dimethylacryloyl-CoA + FADH2 => FAD + H+ + Isovaleryl-CoA  (cytosol)
   Genes: MXAN_3760
   Rhea 31066; KEGG R04095; MetaNetX MNXR95318

24. (R)-Methylmalonyl-CoA CoA-carbonylmutase [c], EC 5.4.99.2
   Succinyl-CoA => L-methylmalonyl-CoA  (cytosol)
   Genes: MXAN_2264 and MXAN_2263 and MXAN_2261
   Rhea 22891; KEGG R00833; MetaNetX MNXR101661

25. 3-Methylcrotonoyl-CoA:carbon-dioxide ligase (ADP-forming), EC 6.4.1.4
   Dimethylacryloyl-CoA + ATP + H2CO3 => 3-Methylglutaconyl-CoA + ADP + H+ + Phosphate  (cytosol)
   Genes: MXAN_3759
   Rhea 13592, 13590; KEGG R04138; MetaNetX MNXR101411